One subsystem of Path2Models BMID000000142491, a genome-scale metabolic model of Streptococcus pneumoniae SPNA45: 11 reactions and 7 genes.
The model assigns no subsystems; reactions are grouped by the KEGG pathway of their KEGG reaction, so a group may be only a fragment of its pathway. Arrows are two-way because the pipeline did not curate directions.

1. acetyl-CoA:acetoacetyl-CoA C-acetyltransferase (thioester-hydrolysing, carboxymethyl-forming), EC 2.3.3.10, 4.1.3.5
   H(+) + CoA + (3S)-3-hydroxy-3-methylglutaryl-CoA(5-) <=> acetoacetyl-CoA(4-) + H2O + acetyl-CoA(4-)  (intracellular)
   Genes: SPNA45_00516

2. L-Isoleucine:oxygen oxidoreductase (deaminating), EC 1.4.3.2
   H2O + L-isoleucine zwitterion + dioxygen <=> NH4(+) + hydrogen peroxide + (S)-3-methyl-2-oxovalerate  (intracellular)
   Genes: SPNA45_01165

3. L-Isoleucine:2-oxoglutarate aminotransferase, EC 2.6.1.42, 2.6.1.67
   2-oxoglutarate + L-isoleucine zwitterion <=> (S)-3-methyl-2-oxovalerate + L-glutamate  (intracellular)
   Genes: SPNA45_01165

4. R07603, EC 1.2.4.4
   2 H(+) + (S)-3-methyl-2-oxovalerate + Thiamine diphosphate <=> CO(2) + 2-Methyl-1-hydroxybutyl-TPP  (intracellular)
   Genes: SPNA45_01431

5. R07604, EC 1.2.4.4
   H(+) + [Dihydrolipoyllysine-residue (2-methylpropanoyl)transferase] S-(2-methylbutanoyl)dihydrolipoyllysine + Thiamine diphosphate <=> 2-Methyl-1-hydroxybutyl-TPP + Enzyme N6-(lipoyl)lysine  (intracellular)
   Genes: SPNA45_01431

6. enzyme N6-(dihydrolipoyl)lysine:NAD+ oxidoreductase, EC 1.8.1.4
   H(+) + NADH(2-) + Enzyme N6-(lipoyl)lysine <=> dihydrolipoylprotein + NAD(+)  (intracellular)
   Genes: SPNA45_01431 or SPNA45_01432 or SPNA45_01433 or SPNA45_01434

7. (S)-2-methylbutanoyl-CoA:enzyme N6-(dihydrolipoyl)lysine S-(2-methylbutanoyl)transferase, EC 2.3.1.168
   dihydrolipoylprotein + 2-methylbutanoyl-CoA <=> CoA + [Dihydrolipoyllysine-residue (2-methylpropanoyl)transferase] S-(2-methylbutanoyl)dihydrolipoyllysine  (intracellular)
   Genes: SPNA45_01431

8. L-leucine:NAD+ oxidoreductase (deaminating), EC 1.4.1.9
   H(+) + NADH(2-) + NH4(+) + 4-methyl-2-oxopentanoate <=> L-leucine zwitterion + H2O + NAD(+)  (intracellular)
   Genes: SPNA45_01165

9. L-Leucine:2-oxoglutarate aminotransferase, EC 2.6.1.42, 2.6.1.6, 2.6.1.67
   4-methyl-2-oxopentanoate + L-glutamate <=> L-leucine zwitterion + 2-oxoglutarate  (intracellular)
   Genes: SPNA45_01165

10. L-Valine:2-oxoglutarate aminotransferase, EC 2.6.1.42, 2.6.1.6
   3-methyl-2-oxobutanoate + L-glutamate <=> L-valine zwitterion + 2-oxoglutarate  (intracellular)
   Genes: SPNA45_01165 or SPNA45_00226

11. L-Valine:NAD+ oxidoreductase(deaminating), EC 1.4.1.23, 1.4.1.9
   H(+) + NADH(2-) + NH4(+) + 3-methyl-2-oxobutanoate <=> L-valine zwitterion + H2O + NAD(+)  (intracellular)
   Genes: SPNA45_00226 or SPNA45_01165

Subsystem: Valine, leucine and isoleucine degradation